De Novo Triacylglycerol Biosynthesis TG(20:2(11Z,14Z)/20:4(5Z,8Z,11Z,14Z)/22:5(7Z,10Z,13Z,16Z,19Z)) (SMP0034722, PW035624)

Organism: Homo sapiens
Category: Metabolite Pathway / Metabolic

Description
A triglyceride (TG, triacylglycerol, TAG, or triacylglyceride) is an ester derived from glycerol and three fatty acids. Triglycerides are the main constituents of body fat in humans and other animals, as well as vegetable fat. They are also present in the blood to enable the bidirectional transference of adipose fat and blood glucose from the liver, and are a major component of human skin oils. (Wikipedia) De novo biosynthesis of triglycerides is also known as the phosphatidic acid pathway, and it is mainly associated with the liver and adipose tissue. All membrane-localized enzymes are coloured dark green in the image. First, dihydroxyacetone phosphate (or glycerone phosphate) from glycolysis is used by the cytosolic enzyme glycerol-3-phosphate dehydrogenase [NAD(+)] to synthesize sn-glycerol 3-phosphate. Second, the mitochondrial outer membrane enzyme glycerol-3-phosphate acyltransferase esterifies an acyl-group to the sn-1 position of sn-glycerol 3-phosphate to form 1-acyl-sn-glycerol 3-phosphate (lysophosphatidic acid or LPA). The next three steps are localized to the endoplasmic reticulum membrane. The enzyme 1-acyl-sn-glycerol-3-phosphate acyltransferase converts LPA into phosphatidic acid (1,2-diacyl-sn-glycerol 3-phosphate) by esterifying an acyl-group to the sn-2 position of the glycerol backbone. Next, magnesium-dependent phosphatidate phosphatase catalyzes the conversion of phosphatidic acid into diacylglycerol. Last, the enzyme diacylglycerol O-acyltransferase synthesizes triacylglycerol from diacylglycerol and a fatty acyl-CoA.

Proteins
Glycerol-3-phosphate acyltransferase 1, mitochondrial (GPAM, Q9HCL2); Glycerol-3-phosphate dehydrogenase [NAD(+)], cytoplasmic (GPD1, P21695); 1-acyl-sn-glycerol-3-phosphate acyltransferase alpha (AGPAT1, Q99943); Diacylglycerol O-acyltransferase 1 (DGAT1, O75907); Phosphatidate phosphatase LPIN1 (LPIN1, Q14693)

Metabolites
Arachidonyl-CoA; Clupanodonoyl-CoA; Coenzyme A; DG(20:2(11Z,14Z)/20:4(5Z,8Z,11Z,14Z)/0:0); Dihydroxyacetone phosphate; Eicosadienoyl-CoA; Glycerol 3-phosphate; Hydrogen Ion; LPA(20:2(11Z,14Z)/0:0); NAD; NADH; PA(20:2(11Z,14Z)/20:4(5Z,8Z,11Z,14Z)); Phosphate; TG(20:2(11Z,14Z)/20:4(5Z,8Z,11Z,14Z)/22:5(7Z,10Z,13Z,16Z,19Z)); Water

Reactions and transport
1. NADH + Dihydroxyacetone phosphate + Hydrogen Ion => NAD + Glycerol 3-phosphate; catalysed by Glycerol-3-phosphate dehydrogenase [NAD(+)], cytoplasmic (GPD1)
2. Eicosadienoyl-CoA + Glycerol 3-phosphate => Coenzyme A + LPA(20:2(11Z,14Z)/0:0); catalysed by Glycerol-3-phosphate acyltransferase 1, mitochondrial (GPAM)
3. Arachidonyl-CoA + LPA(20:2(11Z,14Z)/0:0) => Coenzyme A + PA(20:2(11Z,14Z)/20:4(5Z,8Z,11Z,14Z)); catalysed by 1-acyl-sn-glycerol-3-phosphate acyltransferase alpha (AGPAT1)
4. Water + PA(20:2(11Z,14Z)/20:4(5Z,8Z,11Z,14Z)) => DG(20:2(11Z,14Z)/20:4(5Z,8Z,11Z,14Z)/0:0) + Phosphate; catalysed by Phosphatidate phosphatase LPIN1 (LPIN1)
5. Clupanodonoyl-CoA + DG(20:2(11Z,14Z)/20:4(5Z,8Z,11Z,14Z)/0:0) => Coenzyme A + TG(20:2(11Z,14Z)/20:4(5Z,8Z,11Z,14Z)/22:5(7Z,10Z,13Z,16Z,19Z)); catalysed by Diacylglycerol O-acyltransferase 1 (DGAT1)

Linked pathways
Glycolysis via Dihydroxyacetone phosphate

References
PMID 18238778, PMID 21873652, PMID 16214399, PMID 8944226, PMID 24549054, PMID 7772607, PMID 14702039, PMID 17974005